One subsystem of KBase model GCF_000006985.1, a genome-scale metabolic model of Chlorobaculum tepidum TLS: 3 reactions and 3 genes.
The model file names no subsystems; reactions are grouped by the subsystem or pathway that their identifiers have in BiGG, VMH, KEGG or MetaCyc, so a group may be only a fragment of its pathway.

1. 6-Carboxyhexanoyl-CoA:L-alanine C-carboxyhexanoyltransferase (decarboxylating), EC 2.3.1.47
   L-Alanine + H+ + Pimeloyl-CoA → CoA + CO2 + 8-Amino-7-oxononanoate  (cytosol)
   Genes: CT0051

2. S-Adenosyl-L-methionine:8-amino-7-oxononanoate aminotransferase, EC 2.6.1.62
   S-Adenosyl-L-methionine + 8-Amino-7-oxononanoate ⇌ 7-8-Diaminononanoate + S-Adenosyl-4-methylthio-2-oxobutanoate  (cytosol)
   Genes: CT0047

3. 7,8-Diaminononanoate:carbon-dioxide cyclo-ligase, EC 6.3.3.3
   ATP + CO2 + 7-8-Diaminononanoate → ADP + Phosphate + 3 H+ + Dethiobiotin  (cytosol)
   Genes: CT0048

Genes: CT0047, CT0048, CT0051

Subsystem: Biotin metabolism